One subsystem of Roseibacterium-elongatum (paromita98/RECONSTRUCTION-OF-GENOME-SCALE-METABOLIC-MODEL), a genome-scale metabolic model of Roseicyclus elongatus: 29 reactions and 6 genes.

1. NAD+ phosphohydrolase, EC 3.6.1.22
   H2O + NAD -> 2 H+ + AMP + Nicotinamide ribonucleotide  (cytosol)
   Genes: NZ_CP004372_1_3491070_3489625
   KEGG R00103; MetaNetX MNXR101861

2. ATP:nicotinamide-nucleotide adenylyltransferase, EC 2.7.7.18
   ATP + Nicotinamide ribonucleotide <-> PPi + NAD  (cytosol)
   Genes: NZ_CP004372_1_460495_459938
   KEGG R00137; MetaNetX MNXR95841

3. Nicotinamide ribonucleotide phosphohydrolase, EC 3.1.3.5
   H2O + Nicotinamide ribonucleotide -> Phosphate + N-Ribosylnicotinamide  (cytosol)
   Genes: NZ_CP004372_1_3491049_3489517
   KEGG R02323; MetaNetX MNXR101970

4. NADP+ glycohydrolase, EC 3.2.2.14, 3.2.2.6
   H2O + NADP -> Nicotinamide + ADPribose 2'-phosphate  (cytosol)

5. Nicotinamide amidohydrolase, EC 3.5.1.19
   H2O + Nicotinamide -> NH3 + Niacin  (cytosol)
   KEGG R01268; MetaNetX MNXR101977

6. Nicotinate D-ribonucleotide:diphosphate phosphoribosyltransferase, EC 6.3.4.21, 2.4.2.11
   PRPP + Niacin -> PPi + Nicotinate ribonucleotide  (cytosol)
   Genes: NZ_CP004372_1_1251809_1250559

7. ATP:nicotinamide-nucleotide adenylyltransferase, EC 2.7.7.18
   ATP + Nicotinate ribonucleotide <-> PPi + Deamido-NAD  (cytosol)
   Genes: NZ_CP004372_1_460495_459938
   KEGG R03005; MetaNetX MNXR101978

8. deamido-NAD+:ammonia ligase (AMP-forming), EC 6.3.5.1
   NH3 + ATP + Deamido-NAD -> PPi + 2 H+ + NAD + AMP  (cytosol)
   Genes: NZ_CP004372_1_1897899_1896274
   KEGG R00189; MetaNetX MNXR101897

9. Deamido-NAD+:L-glutamine amido-ligase (AMP-forming), EC 6.3.5.1
   H2O + ATP + L-Glutamine + Deamido-NAD -> PPi + 2 H+ + NAD + L-Glutamate + AMP  (cytosol)
   Genes: NZ_CP004372_1_1897899_1896274
   KEGG R00257; MetaNetX MNXR97678

10. Deamino-NAD+ nucleotidohydrolase, EC 3.6.1.22
   H2O + Deamido-NAD -> 2 H+ + AMP + Nicotinate ribonucleotide  (cytosol)
   Genes: NZ_CP004372_1_3491070_3489625
   KEGG R03004; MetaNetX MNXR97624

11. Nicotinate D-ribonucleotide phosphohydrolase, EC 3.1.3.5
   H2O + Nicotinate ribonucleotide -> Phosphate + Nicotinate D-ribonucleoside  (cytosol)
   Genes: NZ_CP004372_1_3491049_3489517
   KEGG R03346; MetaNetX MNXR102027

12. ATP:beta-D-ribosylnicotinate 5-phosphotransferase, EC 2.7.1.173
   ATP + Nicotinate D-ribonucleoside -> H+ + ADP + Nicotinate ribonucleotide  (cytosol)
   KEGG R03347; MetaNetX MNXR101960

13. nicotinic acid mononucleotide pyrophosphorylase, EC 6.3.4.21, 2.4.2.11
   H2O + ATP + PRPP + Niacin -> PPi + Phosphate + H+ + ADP + Nicotinate ribonucleotide  (cytosol)
   Genes: NZ_CP004372_1_1251809_1250559
   KEGG R01724; MetaNetX MNXR101909

14. Adenosine 5'-monophosphate phosphohydrolase, EC 3.1.3.5
   H2O + AMP -> Phosphate + Adenosine  (cytosol)
   Genes: NZ_CP004372_1_3491049_3489517
   KEGG R00183; MetaNetX MNXR102037

15. Cytidine-5'-monophosphate phosphohydrolase, EC 3.1.3.5
   H2O + CMP -> Phosphate + Cytidine  (cytosol)
   Genes: NZ_CP004372_1_3491049_3489517
   KEGG R00511; MetaNetX MNXR102034

16. Uridine 5'-monophosphate phosphohydrolase, EC 3.1.3.5
   H2O + UMP -> Phosphate + Uridine  (cytosol)
   Genes: NZ_CP004372_1_3491049_3489517
   KEGG R00963; MetaNetX MNXR102032

17. Uridine ribohydrolase, EC 3.2.2.3
   H2O + Uridine <-> Uracil + D-Ribose  (cytosol)
   Genes: NZ_CP004372_1_3087708_3086776
   KEGG R01080; MetaNetX MNXR105161

18. Uridine ribohydrolase, EC 3.2.2.3
   H2O + Uridine <-> Uracil + beta-D-Ribofuranose  (cytosol)
   Genes: NZ_CP004372_1_3087708_3086776

19. Inosine 5'-monophosphate phosphohydrolase, EC 3.1.3.5
   H2O + IMP -> Phosphate + Inosine  (cytosol)
   Genes: NZ_CP004372_1_3491049_3489517
   KEGG R01126; MetaNetX MNXR102030

20. Guanosine 5'-monophosphate phosphohydrolase, EC 3.1.3.5
   H2O + GMP -> Phosphate + Guanosine  (cytosol)
   Genes: NZ_CP004372_1_3491049_3489517
   KEGG R01227; MetaNetX MNXR100381

21. Thymidylate 5'-phosphohydrolase, EC 3.1.3.5
   H2O + dTMP -> Phosphate + Thymidine  (cytosol)
   Genes: NZ_CP004372_1_3491049_3489517
   KEGG R01569; MetaNetX MNXR102035

22. 2'-Deoxycytidine 5'-monophosphate phosphohydrolase, EC 3.1.3.5
   H2O + dCMP -> Phosphate + Deoxycytidine  (cytosol)
   Genes: NZ_CP004372_1_3491049_3489517
   KEGG R01664; MetaNetX MNXR102033

23. 2'-Deoxyguanosine 5'-monophosphate phosphohydrolase, EC 3.1.3.5
   H2O + dGMP -> Phosphate + Deoxyguanosine  (cytosol)
   Genes: NZ_CP004372_1_3491049_3489517
   KEGG R01968; MetaNetX MNXR102038

24. 2'-Deoxyadenosine 5'-monophosphate phosphohydrolase, EC 3.1.3.5
   H2O + dAMP -> Phosphate + Deoxyadenosine  (cytosol)
   Genes: NZ_CP004372_1_3491049_3489517
   KEGG R02088; MetaNetX MNXR102036

25. 2'-Deoxyuridine 5'-monophosphate phosphohydrolase, EC 3.1.3.5
   H2O + dUMP -> Phosphate + Deoxyuridine  (cytosol)
   Genes: NZ_CP004372_1_3491049_3489517
   KEGG R02102; MetaNetX MNXR102028

26. Xanthosine 5'-phosphate phosphohydrolase, EC 3.1.3.5
   H2O + XMP -> Phosphate + Xanthosine  (cytosol)
   Genes: NZ_CP004372_1_3491049_3489517
   KEGG R02719; MetaNetX MNXR102029

27. 5'-ribonucleotide phosphohydrolase, EC 3.1.3.5
   H2O + 5'-Ribonucleotide -> Phosphate + H+ + Ribonucleoside  (cytosol)
   Genes: NZ_CP004372_1_3491049_3489517
   KEGG R07297; MetaNetX MNXR110972

28. 5'-nucleotidase (dIMP), EC 3.1.3.5
   H2O + dIMP -> Phosphate + Deoxyinosine  (cytosol)
   Genes: NZ_CP004372_1_3491049_3489517

29. NAD+ glycohydrolase, EC 3.2.2.14, 3.2.2.6
   H2O + NAD -> H+ + Nicotinamide + ADPribose  (cytosol)
   KEGG R00102; MetaNetX MNXR101888

Subsystem: pyridine nucleotide cycling (plants)